One subsystem of MAGs_co_7478 (ParkinsonLab/ChickenGIT_modeling), a genome-scale metabolic model of an organism or community that the file does not name: 20 reactions and 2 genes.

- ATP + D-fructose-6-phosphate => ADP + H+ + D-fructose-1,6-bisphosphate in the cytosol. ATP:D-fructose-6-phosphate 1-phosphotransferase (EC 2.7.1.11), encoded by MAGs_co_7478_fna154_2179_3126. KEGG R00756; MetaNetX MNXR106666.
- D-fructose-1,6-bisphosphate <=> Glycerone-phosphate + Glyceraldehyde3-phosphate in the cytosol. D-fructose-1,6-bisphosphate D-glyceraldehyde-3-phosphate-lyase (glycerone-phosphate-forming) (EC 4.1.2.13, 4.1.2.7), encoded by MAGs_co_7478_fna29_7826_6876. KEGG R01068; MetaNetX MNXR99459.
- Sedoheptulose 1,7-bisphosphate <=> Glycerone-phosphate + D-Erythrose4-phosphate in the cytosol. Sedoheptulose 1,7-bisphosphate D-glyceraldehyde-3-phosphate-lyase (EC 4.1.2.13, 4.1.2.7), encoded by MAGs_co_7478_fna29_7826_6876. KEGG R01829; MetaNetX MNXR99461.
- D-fructose-1-phosphate <=> Glycerone-phosphate + D-Glyceraldehyde in the cytosol. D-Fructose 1-phosphate D-glyceraldehyde-3-phosphate-lyase (EC 4.1.2.13, 4.1.2.7), encoded by MAGs_co_7478_fna29_7826_6876. KEGG R02568; MetaNetX MNXR99460.
- 1,6-di-O-phosphonato-beta-D-fructofuranose <=> Glycerone-phosphate + Glyceraldehyde3-phosphate in the cytosol. beta-D-fructose-1,6-bisphosphate D-glyceraldehyde-3-phosphate-lyase (glycerone-phosphate-forming) (EC 4.1.2.13, 4.1.2.7), encoded by MAGs_co_7478_fna29_7826_6876.
- CTP + D-fructose-6-phosphate => H+ + CDP + D-fructose-1,6-bisphosphate in the cytosol. CTP:D-fructose-6-phosphate 1-phosphotransferase (EC 2.7.1.11), encoded by MAGs_co_7478_fna154_2179_3126. KEGG R00767; MetaNetX MNXR106674.
- UTP + D-fructose-6-phosphate => H+ + UDP + D-fructose-1,6-bisphosphate in the cytosol. UTP:D-fructose-6-phosphate 1-phosphotransferase (EC 2.7.1.11), encoded by MAGs_co_7478_fna154_2179_3126. KEGG R00769; MetaNetX MNXR106676.
- ITP + D-fructose-6-phosphate => H+ + IDP + D-fructose-1,6-bisphosphate in the cytosol. ITP:D-fructose-6-phosphate 1-phosphotransferase (EC 2.7.1.11), encoded by MAGs_co_7478_fna154_2179_3126. KEGG R00770; MetaNetX MNXR106677.
- ATP + Sedoheptulose7-phosphate => ADP + H+ + Sedoheptulose 1,7-bisphosphate in the cytosol. ATP:Sedoheptulose 7-phosphate 1-phosphotransferase (EC 2.7.1.11), encoded by MAGs_co_7478_fna154_2179_3126. KEGG R01843; MetaNetX MNXR102510.
- CTP + Sedoheptulose7-phosphate => H+ + CDP + Sedoheptulose 1,7-bisphosphate in the cytosol. CTP:Sedoheptulose 7-phosphate 1-phosphotransferase (EC 2.7.1.11), encoded by MAGs_co_7478_fna154_2179_3126.
- UTP + Sedoheptulose7-phosphate => H+ + UDP + Sedoheptulose 1,7-bisphosphate in the cytosol. UTP:Sedoheptulose 7-phosphate 1-phosphotransferase (EC 2.7.1.11), encoded by MAGs_co_7478_fna154_2179_3126.
- ITP + Sedoheptulose7-phosphate => H+ + IDP + Sedoheptulose 1,7-bisphosphate in the cytosol. ITP:Sedoheptulose 7-phosphate 1-phosphotransferase (EC 2.7.1.11), encoded by MAGs_co_7478_fna154_2179_3126.
- ATP + D-Tagatose 6-phosphate => ADP + H+ + D-Tagatose 1,6-biphosphate in the cytosol. ATP:D-tagatose-6-phosphate 1-phosphotransferase (EC 2.7.1.11), encoded by MAGs_co_7478_fna154_2179_3126. KEGG R03236; MetaNetX MNXR102509.
- CTP + D-Tagatose 6-phosphate => H+ + CDP + D-Tagatose 1,6-biphosphate in the cytosol. CTP:D-Tagatose 6-phosphate 1-phosphotransferase (EC 2.7.1.11), encoded by MAGs_co_7478_fna154_2179_3126. KEGG R03237; MetaNetX MNXR108039.
- UTP + D-Tagatose 6-phosphate => H+ + UDP + D-Tagatose 1,6-biphosphate in the cytosol. UTP:D-Tagatose 6-phosphate 1-phosphotransferase (EC 2.7.1.11), encoded by MAGs_co_7478_fna154_2179_3126. KEGG R03238; MetaNetX MNXR108040.
- ITP + D-Tagatose 6-phosphate => H+ + IDP + D-Tagatose 1,6-biphosphate in the cytosol. ITP:D-Tagatose 6-phosphate 1-phosphotransferase (EC 2.7.1.11), encoded by MAGs_co_7478_fna154_2179_3126. KEGG R03239; MetaNetX MNXR108041.
- CTP + 6-O-phosphonato-beta-D-fructofuranose => H+ + CDP + 1,6-di-O-phosphonato-beta-D-fructofuranose in the cytosol. CTP:D-fructose-6-phosphate 1-phosphotransferase (EC 2.7.1.11), encoded by MAGs_co_7478_fna154_2179_3126.
- UTP + 6-O-phosphonato-beta-D-fructofuranose => H+ + UDP + 1,6-di-O-phosphonato-beta-D-fructofuranose in the cytosol. UTP:D-fructose-6-phosphate 1-phosphotransferase (EC 2.7.1.11), encoded by MAGs_co_7478_fna154_2179_3126.
- ITP + 6-O-phosphonato-beta-D-fructofuranose => H+ + IDP + 1,6-di-O-phosphonato-beta-D-fructofuranose in the cytosol. ITP:D-fructose-6-phosphate 1-phosphotransferase (EC 2.7.1.11), encoded by MAGs_co_7478_fna154_2179_3126.
- ATP + 6-O-phosphonato-beta-D-fructofuranose => ADP + H+ + 1,6-di-O-phosphonato-beta-D-fructofuranose in the cytosol. ATP:D-fructose-6-phosphate 1-phosphotransferase (EC 2.7.1.11), encoded by MAGs_co_7478_fna154_2179_3126.

Subsystem: formaldehyde assimilation II (assimilatory RuMP Cycle)